Organism: Caenorhabditis elegans
Category: Metabolic

## Summary
A triglyceride (TG, triacylglycerol, TAG, or triacylglyceride) is an ester derived from glycerol and three fatty acids. Triglycerides are the main constituents of body fat in humans and other animals, as well as vegetable fat (Wikipedia). De novo biosynthesis of triglycerides is also known as the phosphatidic acid pathway. All membrane-localized enzymes are coloured dark green in the image. First, dihydroxyacetone phosphate (or glycerone phosphate) from glycolysis is used by the cytoplasmic enzyme glycerol-3-phosphate dehydrogenase [NAD(+)] to synthesize sn-glycerol 3-phosphate. Second, the mitochondrial outer membrane enzyme glycerol-3-phosphate acyltransferase esterifies an acyl-group to the sn-1 position of sn-glycerol 3-phosphate to form 1-acyl-sn-glycerol 3-phosphate (lysophosphatidic acid or LPA). The next three steps are localized to the endoplasmic reticulum membrane. The enzyme 1-acyl-sn-glycerol-3-phosphate acyltransferase converts LPA into phosphatidic acid (1,2-diacyl-sn-glycerol 3-phosphate) by esterifying an acyl-group to the sn-2 position of the glycerol backbone. Next, phosphatidate phosphatase catalyzes the conversion of phosphatidic acid into diacylglycerol. Last, the enzyme diacylglycerol O-acyltransferase synthesizes triacylglycerol from diacylglycerol and a fatty acyl-CoA.

## Steps
1. NADH + Dihydroxyacetone phosphate + Hydrogen Ion => NAD + Glycerol 3-phosphate; enzyme: Glycerol-3-phosphate dehydrogenase [NAD(+)], cytoplasmic (gpdh-2)
2. Palmityl-CoA + Glycerol 3-phosphate => Coenzyme A + LPA(16:0/0:0); enzyme: Probable glycerol-3-phosphate acyltransferase, mitochondrial (acl-6)
3. Transport: LPA(16:0/0:0) [Mitochondrial Outer Membrane] => LPA(16:0/0:0) [Endoplasmic Reticulum Membrane]
4. LPA(16:0/0:0) + Meadoyl-CoA => Coenzyme A + PA(16:0/20:3(5Z,8Z,11Z)); enzyme: Putative 1-acyl-sn-glycerol-3-phosphate acyltransferase acl-1 (acl-1)
5. Water + PA(16:0/20:3(5Z,8Z,11Z)) => DG(16:0/20:3(5Z,8Z,11Z)/0:0) + Phosphate; enzyme: LiPIN (Mammalian lipodystrophy associated) homolog (lpin-1)
6. Arachidonyl-CoA + DG(16:0/20:3(5Z,8Z,11Z)/0:0) => Coenzyme A + TG(16:0/20:3(5Z,8Z,11Z)/20:4(5Z,8Z,11Z,14Z)); enzyme: O-acyltransferase (mboa-2)

## Linked pathways
Glycolysis via Dihydroxyacetone phosphate

## Proteins
Probable glycerol-3-phosphate dehydrogenase 2 (gpdh-2, P34517); O-acyltransferase (mboa-2, Q9NCE1); LiPIN (Mammalian lipodystrophy associated) homolog (lpin-1, Q9XXT5); Putative 1-acyl-sn-glycerol-3-phosphate acyltransferase acl-1 (acl-1, Q93841); Probable glycerol-3-phosphate acyltransferase, mitochondrial (acl-6, Q22949)

## Metabolites
Arachidonyl-CoA; Coenzyme A; DG(16:0/20:3(5Z,8Z,11Z)/0:0); Dihydroxyacetone phosphate; Glycerol 3-phosphate; Hydrogen Ion; LPA(16:0/0:0); Meadoyl-CoA; NAD; NADH; PA(16:0/20:3(5Z,8Z,11Z)); Palmityl-CoA; Phosphate; TG(16:0/20:3(5Z,8Z,11Z)/20:4(5Z,8Z,11Z,14Z)); Water

Pathway: De Novo Triacylglycerol Biosynthesis TG(16:0/20:3(5Z,8Z,11Z)/20:4(5Z,8Z,11Z,14Z)) (SMP0085831, PW086850)